196620.5 (emmamglass/PATHGENN): Nitrogen metabolism
Organism: Staphylococcus aureus subsp. aureus MW2
4 reactions and 11 genes.
The model file names no subsystems; reactions are grouped by the subsystem or pathway that their identifiers have in BiGG, VMH, KEGG or MetaCyc, so a group may be only a fragment of its pathway.
Identifiers like sah:SaurJH1_1253 are KEGG genes, often of other species, which seem to stand in for this genome's matching genes.

reaction | equation | compartment | EC | gene rule | PMID
ATP:carbamate phosphotransferase | Carbamate + ATP <=> Carbamoylphosphate + ADP | cytosol | 2.7.2.2 | sah:SaurJH1_1253 or sad:SAAV_2701 or sau:SA1045 or haxi:HAALTHF_04080n or sam:MW1086 | -
ethylnitronate:oxygen 2-oxidoreductase (nitrite-forming) | Ethylnitronate + O2 + H+ + FMNH2 <=> H2O + FMN + Acetaldehyde + Nitrite | cytosol | 1.13.12.16 | sam:MW0803 | -
ammonium-hydroxide:NADP+ oxidoreductase | 3 NADH + 4 H+ + Nitrite => NH4OH + H2O + 3 NAD | cytosol | 1.7.1.4 | tma:TM0754 or psyt:DSAG12_01131 or sam:MW2321 or sau:SA2188 | -
reduced ferredoxin:dinitrogen oxidoreductase (ATP-hydrolysing) | N2 + 16 H2O + 16 ATP + 8 Reducedferredoxin <=> H2 + 16 ADP + 16 Phosphate + 2 NH3 + 6 H+ + 8 Oxidizedferredoxin | cytosol | 1.18.6.1 | mfs:MFS40622_1279 | -

Genes: sah:SaurJH1_1253, sad:SAAV_2701, sau:SA1045, haxi:HAALTHF_04080n, sam:MW1086, tma:TM0754, psyt:DSAG12_01131, sam:MW2321, sau:SA2188, sam:MW0803, mfs:MFS40622_1279